207340.11 (emmamglass/ProbioticsAndWomensHealth): Biosynthesis of ansamycins
Organism: Roseomonas mucosa
3 reactions and 3 genes.
The model file names no subsystems; reactions are grouped by the subsystem or pathway that their identifiers have in BiGG, VMH, KEGG or MetaCyc, so a group may be only a fragment of its pathway.
Identifiers like apre:CNX65_16235 are KEGG genes, often of other species, which seem to stand in for this genome's matching genes.

1. R09854 (rxn16695_c)
   Isobutyryl-CoA + N-desmethyl-4,5-desepoxy-maytansinol ⇌ N-demethyl--4,5-desepoxy-ansamitocin P-3 + CoA  (cytosol)
   Genes: apre:CNX65_16235

2. rxn04442 (rxn04442_c), EC 5.3.1.-
   Kanosamine 6-phosphate ⇌ Aminofructose 6-phosphate  (cytosol)
   Genes: rmuc:FOB66_04725

3. 1-deoxy-1-imino-D-erythrose 4-phosphate synthase (rxn38499_c), EC 2.2.1.1
   Aminofructose 6-phosphate + ribose-5-phosphate ⇌ Iminoerythrose 4-phosphate + Sedoheptulose7-phosphate  (cytosol)
   Genes: ros:CTJ15_10410